One subsystem of SRR9206431.asm1 (Gibbons-Lab/2021_microbiome_course_data), a genome-scale metabolic model of an organism or community that the file does not name: 17 reactions and 18 genes.
The model file names no subsystems; reactions are grouped by the subsystem or pathway that their identifiers have in BiGG, VMH, KEGG or MetaCyc, so a group may be only a fragment of its pathway.

1. Alkaline phosphatase  Dihydroneopterin, EC 3.1.3.1
   2-Amino-4-hydroxy-6-(erythro-1,2,3-trihydroxypropyl)dihydropteridine triphosphate + 3 H2O -> Dihydroneopterin + 2 H+ + 3 Phosphate  (cytosol)
   Genes: k141_64_50

2. Folate reductase, EC 1.5.1.3
   Folate + NADPH + H+ -> 7,8-Dihydrofolate + NADP+  (cytosol)
   Genes: k141_37_11

3. Glycolaldehyde dehydrogenase, EC 1.2.1.21
   Glycolaldehyde + H2O + NAD+ -> Glycolate + 2 H+ + NADH  (cytosol)
   Genes: k141_113_101

4. 2-amino-4-hydroxy-6-hydroxymethyldihydropteridine diphosphokinase
   2 Amino 4 hydroxy 6 hydroxymethyl 7 8 dihydropteridine + ATP -> 2 Amino 4 hydroxy 6 hydroxymethyl 7 8 dihydropteridine diphosphate + AMP + H+  (cytosol)
   Genes: k141_22_83 or k141_79_171

5. Dihydropteroate synthase, EC 2.5.1.15
   2 Amino 4 hydroxy 6 hydroxymethyl 7 8 dihydropteridine diphosphate + 4-Aminobenzoate -> Dihydropteroate + Diphosphate  (cytosol)
   Genes: k141_36_8

6. Aminomethyltransferase, EC 2.1.2.10
   5-Formyltetrahydrofolate + H+ -> H2O + 5,10-Methenyltetrahydrofolate  (cytosol)
   Genes: k141_62_91

7. Methenyltetrahydrofolate cyclohydrolase, EC 1.5.1.15, 3.5.4.9
   H2O + 5,10-Methenyltetrahydrofolate <-> 10-Formyltetrahydrofolate + H+  (cytosol)
   Genes: k141_46_206 or k141_59_93

8. Formyltetrahydrofolate deformylase, EC 3.5.1.10
   10-Formyltetrahydrofolate + H2O -> Formate + H+ + 5,6,7,8-Tetrahydrofolate  (cytosol)
   Genes: k141_30_13

9. Formate-tetrahydrofolate ligase, EC 6.3.4.3
   ATP + Formate + 5,6,7,8-Tetrahydrofolate -> 10-Formyltetrahydrofolate + ADP + Phosphate  (cytosol)
   Genes: k141_46_206 or k141_59_93

10. Glycine Cleavage System, EC 1.4.4.2, 1.8.1.4, 2.1.2.10
   Glycine + NAD+ + 5,6,7,8-Tetrahydrofolate -> CO2 + 5,10-Methylenetetrahydrofolate + NADH + Ammonium  (cytosol)
   Genes: k141_105_54 or (k141_105_54 and k141_110_105 and k141_113_222 and k141_62_91)

11. Methylenetetrahydrofolate dehydrogenase (NADP), EC 1.5.1.5
   5,10-Methylenetetrahydrofolate + NADP+ <-> 5,10-Methenyltetrahydrofolate + NADPH  (cytosol)
   Genes: k141_46_206 or k141_59_93

12. Methenyltetrahydrofolate cyclohydrolase, EC 1.5.1.15, 3.5.4.9
   H2O + 5,10-Methenyltetrahydrofolate -> 10-Formyltetrahydrofolate + H+  (cytosol)
   Genes: k141_59_93

13. Tetrahydrofolate aminomethyltransferase, EC 2.1.2.10
   H2O + 5,10-Methenyltetrahydrofolate -> 5-Formyltetrahydrofolate + H+  (cytosol)
   Genes: k141_46_205

14. 5 formethyltetrahydrofolate cyclo ligase, EC 6.3.3.2
   5-Formyltetrahydrofolate + ATP -> ADP + 5,10-Methenyltetrahydrofolate + Phosphate  (cytosol)
   Genes: k141_41_14

15. Methylenetetrahydrofolate dehydrogenase  NAD, EC 1.5.1.15
   5,10-Methylenetetrahydrofolate + NAD+ -> 5,10-Methenyltetrahydrofolate + NADH  (cytosol)
   Genes: k141_59_93 or k141_95_54

16. 5,10-methylenetetrahydrofolate reductase (NADH), EC 1.5.1.20
   2 H+ + 5,10-Methylenetetrahydrofolate + NADH -> 5-Methyltetrahydrofolate + NAD+  (cytosol)
   Genes: k141_44_22

17. 5 10 methylenetetrahydrofolatereductase  NADPH, EC 1.5.1.20
   2 H+ + 5,10-Methylenetetrahydrofolate + NADPH -> 5-Methyltetrahydrofolate + NADP+  (cytosol)
   Genes: k141_38_16 or k141_44_22

Subsystem: Folate Metabolism